Metabolic pathways - Formosa sp. Hel3_A1_48 (part 1 of 5)
KEGG pathway foh01100
Organism: Formosa sp. Hel3_A1_48 (Prokaryotes > Bacteria > Bacteroidota > Formosa)
Derived from the reference map by orthology, which does not show that the pathway is active here.
Class: Pathway map

Fatty acid biosynthesis, elongation (module M00083, complete in this genome)
1. Acetyl-[acyl-carrier protein] + Malonyl-[acyl-carrier protein] <=> Acetoacetyl-[acp]. Acetyl-[acyl-carrier protein] + Malonyl-[acyl-carrier protein] <=> Acetoacetyl-[acp] + CO2 + Acyl-carrier protein (R04355, EC 2.3.1.179). Catalysed by 3-oxoacyl-[acyl-carrier-protein] synthase II: FORMA_11480.
2. Acetoacetyl-[acp] <=> (3R)-3-Hydroxybutanoyl-[acyl-carrier protein]. (3R)-3-Hydroxybutanoyl-[acyl-carrier protein] + NADP+ <=> Acetoacetyl-[acp] + NADPH + H+ (R04533, EC 1.1.1.100). Catalysed by 3-oxoacyl-[acyl-carrier protein] reductase: FORMA_06700, FORMA_17690, FORMA_18780.
3. (3R)-3-Hydroxybutanoyl-[acyl-carrier protein] <=> But-2-enoyl-[acyl-carrier protein]. (3R)-3-Hydroxybutanoyl-[acyl-carrier protein] <=> But-2-enoyl-[acyl-carrier protein] + H2O (R04428, EC 4.2.1.59). Catalysed by UDP-3-O-[3-hydroxymyristoyl] N-acetylglucosamine deacetylase / 3-hydroxyacyl-[acyl-carrier-protein] dehydratase: FORMA_00070.
4. But-2-enoyl-[acyl-carrier protein] <=> Butyryl-[acp]. Butyryl-[acp] + NAD+ <=> But-2-enoyl-[acyl-carrier protein] + NADH + H+ (R04429, EC 1.3.1.9). Catalysed by enoyl-[acyl-carrier protein] reductase I: FORMA_02970; enoyl-[acyl-carrier protein] reductase II: FORMA_01370. Alternatively: Butyryl-[acp] + NADP+ <=> But-2-enoyl-[acyl-carrier protein] + NADPH + H+ (R04430, EC 1.3.1.10). Catalysed by enoyl-[acyl-carrier protein] reductase I: FORMA_02970.
5. Butyryl-[acp] + Malonyl-[acyl-carrier protein] <=> 3-Oxohexanoyl-[acp]. Butyryl-[acp] + Malonyl-[acyl-carrier protein] <=> 3-Oxohexanoyl-[acp] + CO2 + Acyl-carrier protein (R04952, EC 2.3.1.179). Catalysed by 3-oxoacyl-[acyl-carrier-protein] synthase II: FORMA_11480.
6. 3-Oxohexanoyl-[acp] <=> (3R)-3-Hydroxyhexanoyl-[acyl-carrier protein]. (3R)-3-Hydroxyhexanoyl-[acyl-carrier protein] + NADP+ <=> 3-Oxohexanoyl-[acp] + NADPH + H+ (R04953, EC 1.1.1.100). Catalysed by 3-oxoacyl-[acyl-carrier protein] reductase: FORMA_06700, FORMA_17690, FORMA_18780.
7. (3R)-3-Hydroxyhexanoyl-[acyl-carrier protein] <=> trans-Hex-2-enoyl-[acp]. (3R)-3-Hydroxyhexanoyl-[acyl-carrier protein] <=> trans-Hex-2-enoyl-[acp] + H2O (R04954, EC 4.2.1.59). Catalysed by UDP-3-O-[3-hydroxymyristoyl] N-acetylglucosamine deacetylase / 3-hydroxyacyl-[acyl-carrier-protein] dehydratase: FORMA_00070.
8. trans-Hex-2-enoyl-[acp] <=> Hexanoyl-[acp]. Hexanoyl-[acp] + NAD+ <=> trans-Hex-2-enoyl-[acp] + NADH + H+ (R04955, EC 1.3.1.9). Catalysed by enoyl-[acyl-carrier protein] reductase I: FORMA_02970; enoyl-[acyl-carrier protein] reductase II: FORMA_01370. Alternatively: Hexanoyl-[acp] + NADP+ <=> trans-Hex-2-enoyl-[acp] + NADPH + H+ (R04956, EC 1.3.1.10). Catalysed by enoyl-[acyl-carrier protein] reductase I: FORMA_02970.
9. Hexanoyl-[acp] + Malonyl-[acyl-carrier protein] <=> 3-Oxooctanoyl-[acp]. Hexanoyl-[acp] + Malonyl-[acyl-carrier protein] <=> 3-Oxooctanoyl-[acp] + CO2 + Acyl-carrier protein (R04957, EC 2.3.1.179). Catalysed by 3-oxoacyl-[acyl-carrier-protein] synthase II: FORMA_11480.
10. 3-Oxooctanoyl-[acp] <=> (3R)-3-Hydroxyoctanoyl-[acyl-carrier protein]. (3R)-3-Hydroxyoctanoyl-[acyl-carrier protein] + NADP+ <=> 3-Oxooctanoyl-[acp] + NADPH + H+ (R04536, EC 1.1.1.100). Catalysed by 3-oxoacyl-[acyl-carrier protein] reductase: FORMA_06700, FORMA_17690, FORMA_18780.
11. (3R)-3-Hydroxyoctanoyl-[acyl-carrier protein] <=> trans-Oct-2-enoyl-[acp]. (3R)-3-Hydroxyoctanoyl-[acyl-carrier protein] <=> trans-Oct-2-enoyl-[acp] + H2O (R04537, EC 4.2.1.59). Catalysed by UDP-3-O-[3-hydroxymyristoyl] N-acetylglucosamine deacetylase / 3-hydroxyacyl-[acyl-carrier-protein] dehydratase: FORMA_00070.
12. trans-Oct-2-enoyl-[acp] <=> Octanoyl-[acp]. Octanoyl-[acp] + NAD+ <=> trans-Oct-2-enoyl-[acp] + NADH + H+ (R04958, EC 1.3.1.9). Catalysed by enoyl-[acyl-carrier protein] reductase I: FORMA_02970; enoyl-[acyl-carrier protein] reductase II: FORMA_01370. Alternatively: Octanoyl-[acp] + NADP+ <=> trans-Oct-2-enoyl-[acp] + NADPH + H+ (R04959, EC 1.3.1.10). Catalysed by enoyl-[acyl-carrier protein] reductase I: FORMA_02970.
13. Octanoyl-[acp] + Malonyl-[acyl-carrier protein] <=> 3-Oxodecanoyl-[acp]. Octanoyl-[acp] + Malonyl-[acyl-carrier protein] <=> 3-Oxodecanoyl-[acp] + CO2 + Acyl-carrier protein (R04960, EC 2.3.1.179). Catalysed by 3-oxoacyl-[acyl-carrier-protein] synthase II: FORMA_11480.
14. 3-Oxodecanoyl-[acp] <=> (3R)-3-Hydroxydecanoyl-[acyl-carrier protein]. (3R)-3-Hydroxydecanoyl-[acyl-carrier protein] + NADP+ <=> 3-Oxodecanoyl-[acp] + NADPH (R04534, EC 1.1.1.100). Catalysed by 3-oxoacyl-[acyl-carrier protein] reductase: FORMA_06700, FORMA_17690, FORMA_18780.
15. (3R)-3-Hydroxydecanoyl-[acyl-carrier protein] <=> trans-Dec-2-enoyl-[acp]. (3R)-3-Hydroxydecanoyl-[acyl-carrier protein] <=> trans-Dec-2-enoyl-[acp] + H2O (R04535, EC 4.2.1.59). Catalysed by UDP-3-O-[3-hydroxymyristoyl] N-acetylglucosamine deacetylase / 3-hydroxyacyl-[acyl-carrier-protein] dehydratase: FORMA_00070.
16. trans-Dec-2-enoyl-[acp] <=> Decanoyl-[acp]. Decanoyl-[acp] + NAD+ <=> trans-Dec-2-enoyl-[acp] + NADH + H+ (R04961, EC 1.3.1.9). Catalysed by enoyl-[acyl-carrier protein] reductase I: FORMA_02970; enoyl-[acyl-carrier protein] reductase II: FORMA_01370. Alternatively: Decanoyl-[acp] + NADP+ <=> trans-Dec-2-enoyl-[acp] + NADPH + H+ (R04962, EC 1.3.1.10). Catalysed by enoyl-[acyl-carrier protein] reductase I: FORMA_02970.
17. Decanoyl-[acp] + Malonyl-[acyl-carrier protein] <=> 3-Oxododecanoyl-[acp]. Decanoyl-[acp] + Malonyl-[acyl-carrier protein] <=> 3-Oxododecanoyl-[acp] + CO2 + Acyl-carrier protein (R04963, EC 2.3.1.179). Catalysed by 3-oxoacyl-[acyl-carrier-protein] synthase II: FORMA_11480.
18. 3-Oxododecanoyl-[acp] <=> (3R)-3-Hydroxydodecanoyl-[acyl-carrier protein]. (3R)-3-Hydroxydodecanoyl-[acyl-carrier protein] + NADP+ <=> 3-Oxododecanoyl-[acp] + NADPH + H+ (R04964, EC 1.1.1.100). Catalysed by 3-oxoacyl-[acyl-carrier protein] reductase: FORMA_06700, FORMA_17690, FORMA_18780.
19. (3R)-3-Hydroxydodecanoyl-[acyl-carrier protein] <=> trans-Dodec-2-enoyl-[acp]. (3R)-3-Hydroxydodecanoyl-[acyl-carrier protein] <=> trans-Dodec-2-enoyl-[acp] + H2O (R04965, EC 4.2.1.59). Catalysed by UDP-3-O-[3-hydroxymyristoyl] N-acetylglucosamine deacetylase / 3-hydroxyacyl-[acyl-carrier-protein] dehydratase: FORMA_00070.
20. trans-Dodec-2-enoyl-[acp] <=> Dodecanoyl-[acyl-carrier protein]. Dodecanoyl-[acyl-carrier protein] + NAD+ <=> trans-Dodec-2-enoyl-[acp] + NADH + H+ (R04724, EC 1.3.1.9). Catalysed by enoyl-[acyl-carrier protein] reductase I: FORMA_02970; enoyl-[acyl-carrier protein] reductase II: FORMA_01370. Alternatively: Dodecanoyl-[acyl-carrier protein] + NADP+ <=> trans-Dodec-2-enoyl-[acp] + NADPH + H+ (R04725, EC 1.3.1.10). Catalysed by enoyl-[acyl-carrier protein] reductase I: FORMA_02970.
21. Dodecanoyl-[acyl-carrier protein] + Malonyl-[acyl-carrier protein] <=> 3-Oxotetradecanoyl-[acp]. Dodecanoyl-[acyl-carrier protein] + Malonyl-[acyl-carrier protein] <=> 3-Oxotetradecanoyl-[acp] + CO2 + Acyl-carrier protein (R04726, EC 2.3.1.179). Catalysed by 3-oxoacyl-[acyl-carrier-protein] synthase II: FORMA_11480.
22. 3-Oxotetradecanoyl-[acp] <=> (3R)-3-Hydroxytetradecanoyl-[acyl-carrier protein]. (3R)-3-Hydroxytetradecanoyl-[acyl-carrier protein] + NADP+ <=> 3-Oxotetradecanoyl-[acp] + NADPH + H+ (R04566, EC 1.1.1.100). Catalysed by 3-oxoacyl-[acyl-carrier protein] reductase: FORMA_06700, FORMA_17690, FORMA_18780.
23. (3R)-3-Hydroxytetradecanoyl-[acyl-carrier protein] <=> trans-Tetradec-2-enoyl-[acp]. (3R)-3-Hydroxytetradecanoyl-[acyl-carrier protein] <=> trans-Tetradec-2-enoyl-[acp] + H2O (R04568, EC 4.2.1.59). Catalysed by UDP-3-O-[3-hydroxymyristoyl] N-acetylglucosamine deacetylase / 3-hydroxyacyl-[acyl-carrier-protein] dehydratase: FORMA_00070.
24. trans-Tetradec-2-enoyl-[acp] <=> Tetradecanoyl-[acp]. Tetradecanoyl-[acp] + NAD+ <=> trans-Tetradec-2-enoyl-[acp] + NADH + H+ (R04966, EC 1.3.1.9). Catalysed by enoyl-[acyl-carrier protein] reductase I: FORMA_02970; enoyl-[acyl-carrier protein] reductase II: FORMA_01370. Alternatively: Tetradecanoyl-[acp] + NADP+ <=> trans-Tetradec-2-enoyl-[acp] + NADPH + H+ (R04967, EC 1.3.1.10). Catalysed by enoyl-[acyl-carrier protein] reductase I: FORMA_02970.
25. Tetradecanoyl-[acp] + Malonyl-[acyl-carrier protein] <=> 3-Oxohexadecanoyl-[acp]. Tetradecanoyl-[acp] + Malonyl-[acyl-carrier protein] <=> 3-Oxohexadecanoyl-[acp] + CO2 + Acyl-carrier protein (R04968, EC 2.3.1.179). Catalysed by 3-oxoacyl-[acyl-carrier-protein] synthase II: FORMA_11480.
26. 3-Oxohexadecanoyl-[acp] <=> (3R)-3-Hydroxypalmitoyl-[acyl-carrier protein]. (3R)-3-Hydroxypalmitoyl-[acyl-carrier protein] + NADP+ <=> 3-Oxohexadecanoyl-[acp] + NADPH + H+ (R04543, EC 1.1.1.100). Catalysed by 3-oxoacyl-[acyl-carrier protein] reductase: FORMA_06700, FORMA_17690, FORMA_18780.
27. (3R)-3-Hydroxypalmitoyl-[acyl-carrier protein] <=> trans-Hexadec-2-enoyl-[acp]. (3R)-3-Hydroxypalmitoyl-[acyl-carrier protein] <=> trans-Hexadec-2-enoyl-[acp] + H2O (R04544, EC 4.2.1.59). Catalysed by UDP-3-O-[3-hydroxymyristoyl] N-acetylglucosamine deacetylase / 3-hydroxyacyl-[acyl-carrier-protein] dehydratase: FORMA_00070.
28. trans-Hexadec-2-enoyl-[acp] <=> Hexadecanoyl-[acp]. Hexadecanoyl-[acp] + NAD+ <=> trans-Hexadec-2-enoyl-[acp] + NADH + H+ (R04969, EC 1.3.1.9). Catalysed by enoyl-[acyl-carrier protein] reductase I: FORMA_02970; enoyl-[acyl-carrier protein] reductase II: FORMA_01370. Alternatively: Hexadecanoyl-[acp] + NADP+ <=> trans-Hexadec-2-enoyl-[acp] + NADPH + H+ (R04970, EC 1.3.1.10). Catalysed by enoyl-[acyl-carrier protein] reductase I: FORMA_02970.

Citrate cycle (TCA cycle, Krebs cycle) (module M00009, complete in this genome)
1. Acetyl-CoA + Oxaloacetate <=> Citrate. Citrate + CoA <=> Acetyl-CoA + H2O + Oxaloacetate (R00351, EC 2.3.3.1). Catalysed by citrate synthase: FORMA_07560.
2. Citrate <=> Isocitrate. Citrate <=> cis-Aconitate + H2O (R01325, EC 4.2.1.3). Catalysed by aconitate hydratase: FORMA_06030. Then: Isocitrate <=> cis-Aconitate + H2O (R01900, EC 4.2.1.3). Catalysed by aconitate hydratase: FORMA_06030. Alternatively: Citrate <=> Isocitrate (R01324, EC 4.2.1.3). Catalysed by aconitate hydratase: FORMA_06030.
3. Isocitrate <=> 2-Oxoglutarate. Isocitrate + NADP+ <=> Oxalosuccinate + NADPH + H+ (R01899, EC 1.1.1.42). Catalysed by isocitrate dehydrogenase: FORMA_03250. Then: Oxalosuccinate <=> 2-Oxoglutarate + CO2 (R00268, EC 1.1.1.42). Catalysed by isocitrate dehydrogenase: FORMA_03250. Alternatively: Isocitrate + NADP+ <=> 2-Oxoglutarate + CO2 + NADPH + H+ (R00267, EC 1.1.1.42). Catalysed by isocitrate dehydrogenase: FORMA_03250.
4. 2-Oxoglutarate + Enzyme N6-(lipoyl)lysine => [Dihydrolipoyllysine-residue succinyltransferase] S-succinyldihydrolipoyllysine. 2-Oxoglutarate + Thiamin diphosphate <=> 3-Carboxy-1-hydroxypropyl-ThPP + CO2 (R00621, EC 1.2.4.2). Catalysed by 2-oxoglutarate dehydrogenase E1 component: FORMA_13580. Then: 3-Carboxy-1-hydroxypropyl-ThPP + Enzyme N6-(lipoyl)lysine <=> [Dihydrolipoyllysine-residue succinyltransferase] S-succinyldihydrolipoyllysine + Thiamin diphosphate (R03316, EC 1.2.4.2). Catalysed by 2-oxoglutarate dehydrogenase E1 component: FORMA_13580. Alternatively: 2-Oxoglutarate + Enzyme N6-(lipoyl)lysine <=> [Dihydrolipoyllysine-residue succinyltransferase] S-succinyldihydrolipoyllysine + CO2 (R01700, EC 1.2.4.2). Catalysed by 2-oxoglutarate dehydrogenase E1 component: FORMA_13580.
5. [Dihydrolipoyllysine-residue succinyltransferase] S-succinyldihydrolipoyllysine => Succinyl-CoA + Enzyme N6-(dihydrolipoyl)lysine. Succinyl-CoA + Enzyme N6-(dihydrolipoyl)lysine <=> CoA + [Dihydrolipoyllysine-residue succinyltransferase] S-succinyldihydrolipoyllysine (R02570, EC 2.3.1.61). Catalysed by 2-oxoglutarate dehydrogenase E2 component (dihydrolipoamide succinyltransferase): FORMA_13590, FORMA_15460.
6. Enzyme N6-(dihydrolipoyl)lysine <=> Enzyme N6-(lipoyl)lysine. Enzyme N6-(dihydrolipoyl)lysine + NAD+ <=> Enzyme N6-(lipoyl)lysine + NADH + H+ (R07618, EC 1.8.1.4). Catalysed by dihydrolipoyl dehydrogenase: FORMA_00540, FORMA_00830.
7. Succinyl-CoA <=> Succinate. ATP + Succinate + CoA <=> ADP + Orthophosphate + Succinyl-CoA (R00405, EC 6.2.1.5). Catalysed by succinyl-CoA synthetase alpha subunit: FORMA_00030; succinyl-CoA synthetase beta subunit: FORMA_01800.
8. Succinate <=> Fumarate. Quinone + Succinate <=> Hydroquinone + Fumarate (R02164, EC 1.3.5.1). Catalysed by succinate dehydrogenase flavoprotein subunit: FORMA_09200; succinate dehydrogenase iron-sulfur subunit: FORMA_09210; succinate dehydrogenase cytochrome b subunit: FORMA_09190.
9. Fumarate <=> (S)-Malate. (S)-Malate <=> Fumarate + H2O (R01082, EC 4.2.1.2). Catalysed by fumarate hydratase, class II: FORMA_16510.
10. (S)-Malate <=> Oxaloacetate. (S)-Malate + NAD+ <=> Oxaloacetate + NADH + H+ (R00342, EC 1.1.1.37). Catalysed by malate dehydrogenase: FORMA_05370.

Valine/isoleucine biosynthesis, pyruvate => valine / 2-oxobutanoate => isoleucine (module M00019, complete in this genome)
1. Pyruvate <=> (S)-2-Acetolactate. (S)-2-Acetolactate + CO2 <=> 2 Pyruvate (R00226, EC 2.2.1.6). Catalysed by acetolactate synthase I/II/III large subunit: FORMA_18970; acetolactate synthase I/III small subunit: FORMA_18960.
2. (S)-2-Acetolactate <=> 3-Hydroxy-3-methyl-2-oxobutanoic acid (R05071, EC 1.1.1.86). Catalysed by ketol-acid reductoisomerase: FORMA_18950.
3. 3-Hydroxy-3-methyl-2-oxobutanoic acid => (R)-2,3-Dihydroxy-3-methylbutanoate. (R)-2,3-Dihydroxy-3-methylbutanoate + NADP+ <=> 3-Hydroxy-3-methyl-2-oxobutanoic acid + NADPH + H+ (R04440, EC 1.1.1.86). Catalysed by ketol-acid reductoisomerase: FORMA_18950.
- Alternative to steps 2-3: (S)-2-Acetolactate => (R)-2,3-Dihydroxy-3-methylbutanoate. (R)-2,3-Dihydroxy-3-methylbutanoate + NADP+ <=> (S)-2-Acetolactate + NADPH + H+ (R04439, EC 1.1.1.86). Catalysed by ketol-acid reductoisomerase: FORMA_18950.
4. (R)-2,3-Dihydroxy-3-methylbutanoate <=> 3-Methyl-2-oxobutanoic acid. (R)-2,3-Dihydroxy-3-methylbutanoate <=> 3-Methyl-2-oxobutanoic acid + H2O (R04441, EC 4.2.1.9). Catalysed by dihydroxy-acid dehydratase: FORMA_18980.
5. 3-Methyl-2-oxobutanoic acid <=> L-Valine. L-Valine + 2-Oxoglutarate <=> 3-Methyl-2-oxobutanoic acid + L-Glutamate (R01214, EC 2.6.1.42). Catalysed by branched-chain amino acid aminotransferase: FORMA_03800, FORMA_08180.
6. New starting compound: 2-Oxobutanoate <=> (S)-2-Aceto-2-hydroxybutanoate. Pyruvate + 2-Oxobutanoate <=> (S)-2-Aceto-2-hydroxybutanoate + CO2 (R08648, EC 2.2.1.6). Catalysed by acetolactate synthase I/II/III large subunit: FORMA_18970; acetolactate synthase I/III small subunit: FORMA_18960.
7. (S)-2-Aceto-2-hydroxybutanoate <=> (R)-3-Hydroxy-3-methyl-2-oxopentanoate (R05069, EC 1.1.1.86). Catalysed by ketol-acid reductoisomerase: FORMA_18950.
8. (R)-3-Hydroxy-3-methyl-2-oxopentanoate => (R)-2,3-Dihydroxy-3-methylpentanoate. (R)-2,3-Dihydroxy-3-methylpentanoate + NADP+ <=> (R)-3-Hydroxy-3-methyl-2-oxopentanoate + NADPH + H+ (R05068, EC 1.1.1.86). Catalysed by ketol-acid reductoisomerase: FORMA_18950.
9. (R)-2,3-Dihydroxy-3-methylpentanoate <=> (S)-3-Methyl-2-oxopentanoic acid. (R)-2,3-Dihydroxy-3-methylpentanoate <=> (S)-3-Methyl-2-oxopentanoic acid + H2O (R05070, EC 4.2.1.9). Catalysed by dihydroxy-acid dehydratase: FORMA_18980.
10. (S)-3-Methyl-2-oxopentanoic acid <=> L-Isoleucine. L-Isoleucine + 2-Oxoglutarate <=> (S)-3-Methyl-2-oxopentanoic acid + L-Glutamate (R02199, EC 2.6.1.42). Catalysed by branched-chain amino acid aminotransferase: FORMA_03800, FORMA_08180.

De novo purine biosynthesis, PRPP + glutamine => IMP (module M00048, complete in this genome)
1. 5-Phospho-alpha-D-ribose 1-diphosphate + L-Glutamine <=> 5-Phosphoribosylamine. 5-Phosphoribosylamine + Diphosphate + L-Glutamate <=> L-Glutamine + 5-Phospho-alpha-D-ribose 1-diphosphate + H2O (R01072, EC 2.4.2.14). Catalysed by amidophosphoribosyltransferase: FORMA_11430.
2. 5-Phosphoribosylamine <=> 5'-Phosphoribosylglycinamide. ATP + 5-Phosphoribosylamine + Glycine <=> ADP + Orthophosphate + 5'-Phosphoribosylglycinamide (R04144, EC 6.3.4.13). Catalysed by phosphoribosylamine---glycine ligase: FORMA_12320.
3. 5'-Phosphoribosylglycinamide <=> 5'-Phosphoribosyl-N-formylglycinamide. 10-Formyltetrahydrofolate + 5'-Phosphoribosylglycinamide <=> Tetrahydrofolate + 5'-Phosphoribosyl-N-formylglycinamide (R04325, EC 2.1.2.2). Catalysed by phosphoribosylglycinamide formyltransferase 1: FORMA_11460.
4. 5'-Phosphoribosyl-N-formylglycinamide <=> 2-(Formamido)-N1-(5'-phosphoribosyl)acetamidine. ATP + 5'-Phosphoribosyl-N-formylglycinamide + L-Glutamine + H2O <=> ADP + Orthophosphate + 2-(Formamido)-N1-(5'-phosphoribosyl)acetamidine + L-Glutamate (R04463, EC 6.3.5.3). Catalysed by phosphoribosylformylglycinamidine synthase: FORMA_17010.
5. 2-(Formamido)-N1-(5'-phosphoribosyl)acetamidine <=> Aminoimidazole ribotide. ATP + 2-(Formamido)-N1-(5'-phosphoribosyl)acetamidine <=> ADP + Orthophosphate + Aminoimidazole ribotide (R04208, EC 6.3.3.1). Catalysed by phosphoribosylformylglycinamidine cyclo-ligase: FORMA_03900.
6. Aminoimidazole ribotide <=> 5-Carboxyamino-1-(5-phospho-D-ribosyl)imidazole. ATP + Aminoimidazole ribotide + HCO3- <=> ADP + Orthophosphate + 5-Carboxyamino-1-(5-phospho-D-ribosyl)imidazole (R07404, EC 6.3.4.18). Catalysed by 5-(carboxyamino)imidazole ribonucleotide synthase: FORMA_08100.
7. 5-Carboxyamino-1-(5-phospho-D-ribosyl)imidazole <=> 1-(5-Phospho-D-ribosyl)-5-amino-4-imidazolecarboxylate (R07405, EC 5.4.99.18). Catalysed by 5-(carboxyamino)imidazole ribonucleotide mutase: FORMA_08110.
8. 1-(5-Phospho-D-ribosyl)-5-amino-4-imidazolecarboxylate <=> 1-(5'-Phosphoribosyl)-5-amino-4-(N-succinocarboxamide)-imidazole. ATP + 1-(5-Phospho-D-ribosyl)-5-amino-4-imidazolecarboxylate + L-Aspartate <=> ADP + Orthophosphate + 1-(5'-Phosphoribosyl)-5-amino-4-(N-succinocarboxamide)-imidazole (R04591, EC 6.3.2.6). Catalysed by phosphoribosylaminoimidazole-succinocarboxamide synthase: FORMA_19140.
9. 1-(5'-Phosphoribosyl)-5-amino-4-(N-succinocarboxamide)-imidazole <=> 1-(5'-Phosphoribosyl)-5-amino-4-imidazolecarboxamide. 1-(5'-Phosphoribosyl)-5-amino-4-(N-succinocarboxamide)-imidazole <=> Fumarate + 1-(5'-Phosphoribosyl)-5-amino-4-imidazolecarboxamide (R04559, EC 4.3.2.2). Catalysed by adenylosuccinate lyase: FORMA_17310.
10. 1-(5'-Phosphoribosyl)-5-amino-4-imidazolecarboxamide <=> 1-(5'-Phosphoribosyl)-5-formamido-4-imidazolecarboxamide. 10-Formyltetrahydrofolate + 1-(5'-Phosphoribosyl)-5-amino-4-imidazolecarboxamide <=> Tetrahydrofolate + 1-(5'-Phosphoribosyl)-5-formamido-4-imidazolecarboxamide (R04560, EC 2.1.2.3). Catalysed by phosphoribosylaminoimidazolecarboxamide formyltransferase / IMP cyclohydrolase: FORMA_14690.
11. 1-(5'-Phosphoribosyl)-5-formamido-4-imidazolecarboxamide <=> IMP. IMP + H2O <=> 1-(5'-Phosphoribosyl)-5-formamido-4-imidazolecarboxamide (R01127, EC 3.5.4.10). Catalysed by phosphoribosylaminoimidazolecarboxamide formyltransferase / IMP cyclohydrolase: FORMA_14690.

Histidine biosynthesis, PRPP => histidine (module M00026, complete in this genome)
1. 5-Phospho-alpha-D-ribose 1-diphosphate <=> 1-(5-Phospho-D-ribosyl)-ATP. 1-(5-Phospho-D-ribosyl)-ATP + Diphosphate <=> ATP + 5-Phospho-alpha-D-ribose 1-diphosphate (R01071, EC 2.4.2.17). Catalysed by ATP phosphoribosyltransferase: FORMA_18810.
2. 1-(5-Phospho-D-ribosyl)-ATP <=> Phosphoribosyl-AMP. 1-(5-Phospho-D-ribosyl)-ATP + H2O <=> Phosphoribosyl-AMP + Diphosphate (R04035, EC 3.6.1.31). Catalysed by phosphoribosyl-AMP cyclohydrolase / phosphoribosyl-ATP pyrophosphohydrolase: FORMA_18880.
3. Phosphoribosyl-AMP <=> 5-(5-Phospho-D-ribosylaminoformimino)-1-(5-phosphoribosyl)-imidazole-4-carboxamide. Phosphoribosyl-AMP + H2O <=> 5-(5-Phospho-D-ribosylaminoformimino)-1-(5-phosphoribosyl)-imidazole-4-carboxamide (R04037, EC 3.5.4.19). Catalysed by phosphoribosyl-AMP cyclohydrolase / phosphoribosyl-ATP pyrophosphohydrolase: FORMA_18880.
4. 5-(5-Phospho-D-ribosylaminoformimino)-1-(5-phosphoribosyl)-imidazole-4-carboxamide <=> N-(5'-Phospho-D-1'-ribulosylformimino)-5-amino-1-(5''-phospho-D-ribosyl)-4-imidazolecarboxamide (R04640, EC 5.3.1.16). Catalysed by phosphoribosylformimino-5-aminoimidazole carboxamide ribotide isomerase: FORMA_18860.
5. N-(5'-Phospho-D-1'-ribulosylformimino)-5-amino-1-(5''-phospho-D-ribosyl)-4-imidazolecarboxamide <=> D-erythro-1-(Imidazol-4-yl)glycerol 3-phosphate. N-(5'-Phospho-D-1'-ribulosylformimino)-5-amino-1-(5''-phospho-D-ribosyl)-4-imidazolecarboxamide + L-Glutamine <=> D-erythro-1-(Imidazol-4-yl)glycerol 3-phosphate + 1-(5'-Phosphoribosyl)-5-amino-4-imidazolecarboxamide + L-Glutamate (R04558, EC 4.3.2.10). Catalysed by imidazole glycerol-phosphate synthase subunit HisF: FORMA_18870; imidazole glycerol-phosphate synthase subunit HisH: FORMA_18850.
6. D-erythro-1-(Imidazol-4-yl)glycerol 3-phosphate <=> 3-(Imidazol-4-yl)-2-oxopropyl phosphate. D-erythro-1-(Imidazol-4-yl)glycerol 3-phosphate <=> 3-(Imidazol-4-yl)-2-oxopropyl phosphate + H2O (R03457, EC 4.2.1.19). Catalysed by imidazoleglycerol-phosphate dehydratase / histidinol-phosphatase: FORMA_18840.
7. 3-(Imidazol-4-yl)-2-oxopropyl phosphate <=> L-Histidinol phosphate. L-Histidinol phosphate + 2-Oxoglutarate <=> 3-(Imidazol-4-yl)-2-oxopropyl phosphate + L-Glutamate (R03243, EC 2.6.1.9). Catalysed by histidinol-phosphate aminotransferase: FORMA_18830.
8. L-Histidinol phosphate <=> L-Histidinol. L-Histidinol phosphate + H2O <=> L-Histidinol + Orthophosphate (R03013, EC 3.1.3.15). Catalysed by imidazoleglycerol-phosphate dehydratase / histidinol-phosphatase: FORMA_18840.
9. L-Histidinol <=> L-Histidinal. L-Histidinol + NAD+ <=> L-Histidinal + NADH + H+ (R03012, EC 1.1.1.23). Catalysed by histidinol dehydrogenase: FORMA_18820.
10. L-Histidinal <=> L-Histidine. L-Histidinal + H2O + NAD+ <=> L-Histidine + NADH + H+ (R01163, EC 1.1.1.23). Catalysed by histidinol dehydrogenase: FORMA_18820.

Glycolysis (Embden-Meyerhof pathway), glucose => pyruvate (module M00001, complete in this genome)
1. alpha-D-Glucose <=> alpha-D-Glucose 6-phosphate. Polyphosphate + alpha-D-Glucose <=> Polyphosphate + alpha-D-Glucose 6-phosphate (R02189, EC 2.7.1.63). Catalysed by polyphosphate glucokinase: FORMA_00880.
2. alpha-D-Glucose 6-phosphate <=> D-Fructose 6-phosphate (R13199, EC 5.3.1.9). Catalysed by glucose-6-phosphate isomerase: FORMA_14140.
3. D-Fructose 6-phosphate <=> D-Fructose 1,6-bisphosphate. ATP + D-Fructose 6-phosphate <=> ADP + D-Fructose 1,6-bisphosphate (R00756, EC 2.7.1.11). Catalysed by 6-phosphofructokinase 1: FORMA_16230.
4. D-Fructose 1,6-bisphosphate <=> Glycerone phosphate + D-Glyceraldehyde 3-phosphate (R01068, EC 4.1.2.13). Catalysed by fructose-bisphosphate aldolase, class II: FORMA_07040.
5. Glycerone phosphate <=> D-Glyceraldehyde 3-phosphate. D-Glyceraldehyde 3-phosphate <=> Glycerone phosphate (R01015, EC 5.3.1.1). Catalysed by triosephosphate isomerase (TIM): FORMA_05130.
6. D-Glyceraldehyde 3-phosphate <=> 3-Phospho-D-glyceroyl phosphate. D-Glyceraldehyde 3-phosphate + Orthophosphate + NAD+ <=> 3-Phospho-D-glyceroyl phosphate + NADH + H+ (R01061, EC 1.2.1.12). Catalysed by glyceraldehyde 3-phosphate dehydrogenase (phosphorylating): FORMA_03220, FORMA_06580, FORMA_16240.
7. 3-Phospho-D-glyceroyl phosphate <=> 3-Phospho-D-glycerate. ATP + 3-Phospho-D-glycerate <=> ADP + 3-Phospho-D-glyceroyl phosphate (R01512, EC 2.7.2.3). Catalysed by phosphoglycerate kinase: FORMA_12030.
8. 3-Phospho-D-glycerate <=> 2-Phospho-D-glycerate. 2-Phospho-D-glycerate <=> 3-Phospho-D-glycerate (R01518, EC 5.4.2.12). Catalysed by 2,3-bisphosphoglycerate-independent phosphoglycerate mutase: FORMA_06780.
9. 2-Phospho-D-glycerate <=> Phosphoenolpyruvate. 2-Phospho-D-glycerate <=> Phosphoenolpyruvate + H2O (R00658, EC 4.2.1.11). Catalysed by enolase 1/2/3: FORMA_07570.
10. Phosphoenolpyruvate <=> Pyruvate. ATP + Pyruvate <=> ADP + Phosphoenolpyruvate (R00200, EC 2.7.1.40). Catalysed by pyruvate kinase: FORMA_11510.

Heme biosynthesis, plants and bacteria, glutamate => heme (module M00121, complete in this genome)
1. L-Glutamate <=> L-Glutamyl-tRNA(Glu). tRNA(Glu) + L-Glutamate + ATP <=> L-Glutamyl-tRNA(Glu) + Diphosphate + AMP (R05578, EC 6.1.1.17). Catalysed by glutamyl-tRNA synthetase: FORMA_11960.
2. L-Glutamyl-tRNA(Glu) <=> (S)-4-Amino-5-oxopentanoate. L-Glutamyl-tRNA(Glu) + NADPH + H+ <=> (S)-4-Amino-5-oxopentanoate + tRNA(Glu) + NADP+ (R04109, EC 1.2.1.70). Catalysed by glutamyl-tRNA reductase: FORMA_12780.
3. (S)-4-Amino-5-oxopentanoate <=> 5-Aminolevulinate. 5-Aminolevulinate <=> (S)-4-Amino-5-oxopentanoate (R02272, EC 5.4.3.8). Catalysed by glutamate-1-semialdehyde 2,1-aminomutase: FORMA_03940, FORMA_12180.
4. 5-Aminolevulinate <=> Porphobilinogen. 2 5-Aminolevulinate <=> Porphobilinogen + 2 H2O (R00036, EC 4.2.1.24). Catalysed by porphobilinogen synthase: FORMA_12740.
5. Porphobilinogen <=> Hydroxymethylbilane. 4 Porphobilinogen + H2O <=> Hydroxymethylbilane + 4 Ammonia (R00084, EC 2.5.1.61). Catalysed by hydroxymethylbilane synthase: FORMA_12770.
6. Hydroxymethylbilane <=> Uroporphyrinogen III. Hydroxymethylbilane <=> Uroporphyrinogen III + H2O (R03165, EC 4.2.1.75). Catalysed by uroporphyrinogen-III synthase: FORMA_05040.
7. Uroporphyrinogen III <=> Coproporphyrinogen III. Uroporphyrinogen III <=> Coproporphyrinogen III + 4 CO2 (R03197, EC 4.1.1.37). Catalysed by uroporphyrinogen decarboxylase: FORMA_12760.
8. Coproporphyrinogen III <=> Protoporphyrinogen IX. Coproporphyrinogen III + Oxygen <=> Protoporphyrinogen IX + 2 CO2 + 2 H2O (R03220, EC 1.3.3.3). Catalysed by coproporphyrinogen III oxidase: FORMA_12750.
9. Protoporphyrinogen IX <=> Protoporphyrin. Protoporphyrinogen IX + 3 Acceptor <=> Protoporphyrin + 3 Reduced acceptor (R12605, EC 1.3.99.-). Catalysed by protoporphyrinogen IX oxidase: FORMA_12820.
10. Protoporphyrin <=> Heme. Protoporphyrin + Fe2+ <=> Heme + 2 H+ (R00310, EC 4.98.1.1). Catalysed by protoporphyrin/coproporphyrin ferrochelatase: FORMA_12800.

Lysine biosynthesis, DAP aminotransferase pathway, aspartate => lysine (module M00527, complete in this genome)
1. L-Aspartate <=> 4-Phospho-L-aspartate. ATP + L-Aspartate <=> ADP + 4-Phospho-L-aspartate (R00480, EC 2.7.2.4). Catalysed by aspartate kinase: FORMA_08280; bifunctional aspartokinase / homoserine dehydrogenase 1: FORMA_18660.
2. 4-Phospho-L-aspartate <=> L-Aspartate 4-semialdehyde. L-Aspartate 4-semialdehyde + Orthophosphate + NADP+ <=> 4-Phospho-L-aspartate + NADPH + H+ (R02291, EC 1.2.1.11). Catalysed by aspartate-semialdehyde dehydrogenase: FORMA_11760.
3. L-Aspartate 4-semialdehyde <=> (2S,4S)-4-Hydroxy-2,3,4,5-tetrahydrodipicolinate. L-Aspartate 4-semialdehyde + Pyruvate <=> (2S,4S)-4-Hydroxy-2,3,4,5-tetrahydrodipicolinate + H2O (R10147, EC 4.3.3.7). Catalysed by 4-hydroxy-tetrahydrodipicolinate synthase: FORMA_03040.
4. (2S,4S)-4-Hydroxy-2,3,4,5-tetrahydrodipicolinate <=> 2,3,4,5-Tetrahydrodipicolinate. 2,3,4,5-Tetrahydrodipicolinate + NAD+ + H2O <=> (2S,4S)-4-Hydroxy-2,3,4,5-tetrahydrodipicolinate + NADH + H+ (R04198, EC 1.17.1.8). Catalysed by 4-hydroxy-tetrahydrodipicolinate reductase: FORMA_01030. Alternatively: 2,3,4,5-Tetrahydrodipicolinate + NADP+ + H2O <=> (2S,4S)-4-Hydroxy-2,3,4,5-tetrahydrodipicolinate + NADPH + H+ (R04199, EC 1.17.1.8). Catalysed by 4-hydroxy-tetrahydrodipicolinate reductase: FORMA_01030.
5. 2,3,4,5-Tetrahydrodipicolinate <=> LL-2,6-Diaminoheptanedioate. LL-2,6-Diaminoheptanedioate + 2-Oxoglutarate <=> 2,3,4,5-Tetrahydrodipicolinate + L-Glutamate + H2O (R07613, EC 2.6.1.83). Catalysed by LL-diaminopimelate aminotransferase: FORMA_09380.
6. LL-2,6-Diaminoheptanedioate <=> meso-2,6-Diaminoheptanedioate (R02735, EC 5.1.1.7). Catalysed by diaminopimelate epimerase: FORMA_03200.
7. meso-2,6-Diaminoheptanedioate <=> L-Lysine. meso-2,6-Diaminoheptanedioate <=> L-Lysine + CO2 (R00451, EC 4.1.1.20). Catalysed by diaminopimelate decarboxylase: FORMA_01820.

Deoxyribonucleotide biosynthesis, ADP/GDP/CDP/UDP => dATP/dGTP/dCTP/dUTP (module M00053, complete in this genome)
1. ADP <=> dADP. dADP + Thioredoxin disulfide + H2O <=> Thioredoxin + ADP (R02017, EC 1.17.4.1). Catalysed by ribonucleoside-diphosphate reductase alpha chain: FORMA_13430; ribonucleoside-diphosphate reductase beta chain: FORMA_13420.
2. dADP <=> dATP. ATP + dADP <=> ADP + dATP (R01137, EC 2.7.4.6). Catalysed by nucleoside-diphosphate kinase: FORMA_01170.
3. New starting compound: GDP <=> dGDP. dGDP + Thioredoxin disulfide + H2O <=> GDP + Thioredoxin (R02019, EC 1.17.4.1). Catalysed by ribonucleoside-diphosphate reductase alpha chain: FORMA_13430; ribonucleoside-diphosphate reductase beta chain: FORMA_13420.
4. dGDP <=> dGTP. ATP + dGDP <=> ADP + dGTP (R01857, EC 2.7.4.6). Catalysed by nucleoside-diphosphate kinase: FORMA_01170.
5. New starting compound: CDP <=> dCDP. dCDP + Thioredoxin disulfide + H2O <=> Thioredoxin + CDP (R02024, EC 1.17.4.1). Catalysed by ribonucleoside-diphosphate reductase alpha chain: FORMA_13430; ribonucleoside-diphosphate reductase beta chain: FORMA_13420.
6. dCDP <=> dCTP. ATP + dCDP <=> ADP + dCTP (R02326, EC 2.7.4.6). Catalysed by nucleoside-diphosphate kinase: FORMA_01170.
7. New starting compound: UDP <=> dUDP. dUDP + Thioredoxin disulfide + H2O <=> Thioredoxin + UDP (R02018, EC 1.17.4.1). Catalysed by ribonucleoside-diphosphate reductase alpha chain: FORMA_13430; ribonucleoside-diphosphate reductase beta chain: FORMA_13420.
8. dUDP <=> dUTP. ATP + dUDP <=> ADP + dUTP (R02331, EC 2.7.4.6). Catalysed by nucleoside-diphosphate kinase: FORMA_01170.

Gluconeogenesis, oxaloacetate => fructose-6P (module M00003, complete in this genome)
1. Oxaloacetate <=> Phosphoenolpyruvate. ATP + Oxaloacetate <=> ADP + Phosphoenolpyruvate + CO2 (R00341, EC 4.1.1.49). Catalysed by phosphoenolpyruvate carboxykinase (ATP): FORMA_08850.
2. Phosphoenolpyruvate <=> 2-Phospho-D-glycerate. Reaction R00658 (FORMA_07570), as in step 9 of module M00001.
3. 2-Phospho-D-glycerate <=> 3-Phospho-D-glycerate. Reaction R01518 (FORMA_06780), as in step 8 of module M00001.
4. 3-Phospho-D-glycerate <=> 3-Phospho-D-glyceroyl phosphate. Reaction R01512 (FORMA_12030), as in step 7 of module M00001.
5. 3-Phospho-D-glyceroyl phosphate <=> D-Glyceraldehyde 3-phosphate. Reaction R01061 (FORMA_03220, FORMA_06580, FORMA_16240), as in step 6 of module M00001.
6. D-Glyceraldehyde 3-phosphate <=> Glycerone phosphate. Reaction R01015 (FORMA_05130), as in step 5 of module M00001.
7. Glycerone phosphate + D-Glyceraldehyde 3-phosphate <=> D-Fructose 1,6-bisphosphate. Reaction R01068 (FORMA_07040), as in step 4 of module M00001.
8. D-Fructose 1,6-bisphosphate <=> D-Fructose 6-phosphate. D-Fructose 1,6-bisphosphate + H2O <=> D-Fructose 6-phosphate + Orthophosphate (R00762, EC 3.1.3.11). Catalysed by fructose-1,6-bisphosphatase I: FORMA_08260.

NAD biosynthesis, tryptophan => quinolinate => NAD (module M00912, complete in this genome)
1. L-Tryptophan <=> L-Formylkynurenine. L-Tryptophan + Oxygen <=> L-Formylkynurenine (R00678, EC 1.13.11.11). Catalysed by tryptophan 2,3-dioxygenase: FORMA_14120.
2. L-Formylkynurenine <=> L-Kynurenine. L-Formylkynurenine + H2O <=> Formate + L-Kynurenine (R01959, EC 3.5.1.9). Catalysed by arylformamidase: FORMA_08800.
3. L-Kynurenine <=> 3-Hydroxy-L-kynurenine. L-Kynurenine + Oxygen + NADPH + H+ <=> 3-Hydroxy-L-kynurenine + NADP+ + H2O (R01960, EC 1.14.13.9). Catalysed by kynurenine 3-monooxygenase: FORMA_06670.
4. 3-Hydroxy-L-kynurenine <=> 3-Hydroxyanthranilate. 3-Hydroxy-L-kynurenine + H2O <=> 3-Hydroxyanthranilate + L-Alanine (R02668, EC 3.7.1.3). Catalysed by kynureninase: FORMA_06660.
5. 3-Hydroxyanthranilate <=> 2-Amino-3-carboxymuconate semialdehyde. 3-Hydroxyanthranilate + Oxygen <=> 2-Amino-3-carboxymuconate semialdehyde (R02665, EC 1.13.11.6). Catalysed by 3-hydroxyanthranilate 3,4-dioxygenase: FORMA_06710.
6. 2-Amino-3-carboxymuconate semialdehyde <=> Quinolinate. Quinolinate + H2O <=> 2-Amino-3-carboxymuconate semialdehyde (R04293). Non-enzymatic.
